Starch and sucrose metabolism in Methylobacterium nodulans (strain ORS2060 / LMG 21967)
Subsystem of Path2Models BMID000000141570, a genome-scale metabolic model of Methylobacterium nodulans (strain ORS2060 / LMG 21967). It holds 29 reactions and 35 genes.
The model assigns no subsystems; reactions are grouped by the KEGG pathway of their KEGG reaction, so a group may be only a fragment of its pathway. Arrows are two-way because the pipeline did not curate directions.

1. alpha-D-Glucose 6-phosphate ketol-isomerase, EC 5.3.1.9
   beta-D-fructofuranose 6-phosphate(2-) <=> alpha-D-glucose 6-phosphate(2-)  (intracellular)
   Genes: Mnod_7445
   KEGG R02740

2. alpha-D-Glucose 1-phosphate 1,6-phosphomutase, EC 5.4.2.10, 5.4.2.2, 5.4.2.5, 5.4.2.6, 5.4.2.8
   alpha-D-glucose 6-phosphate(2-) <=> alpha-D-glucose 1-phosphate(2-)  (intracellular)
   Genes: Mnod_1184 or Mnod_2089 or MetaCyc_GCZK_1195_MONOMER or MetaCyc_GCZK_2106_MONOMER or MetaCyc_GCZK_3052_MONOMER
   KEGG R00959

3. UTP:alpha-D-glucose-1-phosphate uridylyltransferase, EC 2.7.7.9
   H(+) + diphosphate(3-) + UDP-D-glucose(2-) <=> H(+) + UTP (3-) + alpha-D-glucose 1-phosphate(2-)  (intracellular)
   Genes: Mnod_1176 or MetaCyc_GCZK_1187_MONOMER
   KEGG R00289

4. UDP-glucose glucophosphohydrolase, EC 3.6.1.45, 3.6.1.8, 3.6.1.9
   H2O + UDP-D-glucose(2-) <=> 2 H(+) + UMP(2-) + alpha-D-glucose 1-phosphate(2-)  (intracellular)
   Genes: Mnod_6550
   KEGG R00287

5. CTP:alpha-D-glucose-1-phosphate cytidylyltransferase, EC 2.7.7.33
   H(+) + diphosphate(3-) + CDP-D-glucose(2-) <=> H(+) + CTP(3-) + alpha-D-glucose 1-phosphate(2-)  (intracellular)
   Genes: Mnod_3175
   KEGG R00956

6. 1,4-alpha-D-Glucan:orthophosphate alpha-D-glucosyltransferase, EC 2.4.1.1
   linear maltodextrin + alpha-D-glucose 1-phosphate(2-) <=> starch + phosphate  (intracellular)
   Genes: Mnod_5267
   KEGG R02111, R06185

7. 1,4-alpha-D-Glucan:1,4-alpha-D-glucan 6-alpha-D-(1,4-alpha-D-glucano)-transferase, EC 2.4.1.18
   linear maltodextrin <=> starch  (intracellular)
   Genes: Mnod_7545
   KEGG R02110, R06186

8. 1,4-alpha-D-Glucan glucanohydrolase, EC 3.2.1.1
   starch <=> starch + H2O  (intracellular)
   Genes: Mnod_4604 or Mnod_7546
   KEGG R02108, R06209

9. R09995
   alpha,alpha-trehalose <=> starch  (intracellular)
   Genes: Mnod_1850 or Mnod_7549 or Mnod_7550
   KEGG R09995

10. ATP:alpha-D-glucose 6-phosphotransferase, EC 2.7.1.1, 2.7.1.2
   H(+) + alpha-D-glucose 6-phosphate(2-) + ADP <=> ATP + alpha-D-glucose  (intracellular)
   Genes: Mnod_5260
   KEGG R01786

11. sucrose alpha-glucohydrolase, EC 3.2.1.20, 3.2.1.21, 3.2.1.22, 3.2.1.26, 3.2.1.48
   sucrose + H2O <=> beta-D-fructofuranose + alpha-D-glucose  (intracellular)
   Genes: Mnod_5268
   KEGG R00802, R06088

12. D-Glucoside glucohydrolase, EC 3.2.1.21
   H2O + D-glucoside <=> a primary alcohol + alpha-D-glucose  (intracellular)
   Genes: Mnod_2291
   KEGG R03527

13. maltose glucohydrolase, EC 3.2.1.20
   maltose + H2O <=> 2 alpha-D-glucose  (intracellular)
   Genes: Mnod_5268
   KEGG R00028, R06084

14. alpha-D-Glucose 6-phosphate phosphohydrolase, EC 3.1.3.9
   H2O + alpha-D-glucose 6-phosphate(2-) <=> phosphate + alpha-D-glucose  (intracellular)
   Genes: Mnod_5260
   KEGG R01788

15. ATP:D-fructose 6-phosphotransferase, EC 2.7.1.1, 2.7.1.4
   H(+) + ADP + beta-D-fructofuranose 6-phosphate(2-) <=> beta-D-fructofuranose + ATP  (intracellular)
   Genes: Mnod_0310
   KEGG R00760, R00867

16. UDPglucose:D-glucose-6-phosphate 1-alpha-D-glucosyltransferase, EC 2.4.1.15
   H(+) + UDP + alpha,alpha-trehalose 6-phosphate(2-) <=> alpha-D-glucose 6-phosphate(2-) + UDP-D-glucose(2-)  (intracellular)
   Genes: Mnod_7551 or MetaCyc_GCZK_7638_MONOMER
   KEGG R02737, R06226

17. UDP-glucose:NAD+ 6-oxidoreductase, EC 1.1.1.22
   H2O + UDP-D-glucose(2-) + 2 NAD(+) <=> 3 H(+) + 2 NADH(2-) + UDP-alpha-D-glucuronate(3-)  (intracellular)
   Genes: Mnod_0775 or Mnod_1947 or MetaCyc_GCZK_1962_MONOMER or MetaCyc_GCZK_6843_MONOMER
   KEGG R00286

18. UDP-glucuronate 4-epimerase, EC 5.1.3.6
   UDP-alpha-D-galacturonate <=> UDP-alpha-D-glucuronate(3-)  (intracellular)
   Genes: Mnod_4525
   KEGG R01385

19. UDP-glucose:glycogen 4-alpha-D-glucosyltransferase, EC 2.4.1.12
   UDP + Cellulose <=> UDP-D-glucose(2-) + Cellulose  (intracellular)
   Genes: Mnod_3741
   KEGG R02889, R06023

20. 1,4-beta-D-Glucan glucohydrolase, EC 3.2.1.21
   H2O + Cellulose <=> beta-D-glucose + Cellulose  (intracellular)
   Genes: Mnod_2291
   KEGG R02887, R06077

21. cellobiose glucohydrolase, EC 3.2.1.21
   H2O + cellobiose <=> 2 beta-D-glucose  (intracellular)
   Genes: Mnod_2291
   KEGG R00026

22. 1,4-(1,3;1,4)-beta-D-Glucan 4-glucanohydrolase, EC 3.2.1.4, 3.2.1.91
   H2O + Cellulose <=> cellobiose + Cellulose  (intracellular)
   Genes: Mnod_3739
   KEGG R02886

23. Trehalose-6-phosphate phosphohydrolase, EC 3.1.3.12
   H2O + alpha,alpha-trehalose 6-phosphate(2-) <=> alpha,alpha-trehalose + phosphate  (intracellular)
   Genes: Mnod_0220 or MetaCyc_GCZK_228_MONOMER
   KEGG R02778, R06228

24. Maltose alpha-D-glucosylmutase, EC 5.4.99.16, 5.4.99.6
   alpha,alpha-trehalose <=> maltose  (intracellular)
   Genes: Mnod_4604 or Mnod_7546
   KEGG R01557, R06218

25. 1,4-alpha-D-Glucan:1,4-alpha-D-glucan 4-alpha-D-glycosyltransferase, EC 2.4.1.25
   maltose <=> D-glucopyranose + linear maltodextrin  (intracellular)
   Genes: Mnod_5268
   KEGG R05196, R06069

26. ADP-glucose:1,4-alpha-D-glucan 4-alpha-D-glucosyltransferase, EC 2.4.1.21
   linear maltodextrin + ADP <=> ADP-D-glucose + linear maltodextrin  (intracellular)
   Genes: Mnod_5269
   KEGG R02421, R06049

27. alpha-maltose 1-phosphate:(1->4)-alpha-D-glucan 4-alpha-D-maltosyltransferase, EC 2.4.99.16
   linear maltodextrin + phosphate <=> alpha-maltose 1-phosphate + linear maltodextrin  (intracellular)
   Genes: Mnod_7547
   KEGG R09994

28. ADP-glucose: D-glucose 1-alpha-D-glucosyltransferase, EC 2.4.1.245
   H(+) + alpha,alpha-trehalose + ADP <=> D-glucopyranose + ADP-D-glucose  (intracellular)
   Genes: MetaCyc_GCZK_7633_MONOMER
   KEGG R08946

29. beta-D-Glucose 1-phosphate 1,6-phosphomutase, EC 5.4.2.6
   beta-D-glucose 1-phosphate(2-) <=> beta-D-glucose 6-phosphate(2-)  (intracellular)
   KEGG R02728

Genes: Mnod_7445, Mnod_1184, Mnod_2089, MetaCyc_GCZK_1195_MONOMER, MetaCyc_GCZK_2106_MONOMER, MetaCyc_GCZK_3052_MONOMER, Mnod_5260, Mnod_1176, MetaCyc_GCZK_1187_MONOMER, Mnod_0775, Mnod_1947, MetaCyc_GCZK_1962_MONOMER, MetaCyc_GCZK_6843_MONOMER, Mnod_0310, Mnod_6550, Mnod_2291, Mnod_5268, Mnod_3739, Mnod_3741, Mnod_3175, Mnod_4525, Mnod_7551, MetaCyc_GCZK_7638_MONOMER, Mnod_7545, Mnod_0220, MetaCyc_GCZK_228_MONOMER, Mnod_4604, Mnod_7546, Mnod_5267, Mnod_5269, Mnod_7547, Mnod_1850, Mnod_7549, Mnod_7550, MetaCyc_GCZK_7633_MONOMER